Path2Models BMID000000141224: Isoquinoline alkaloid biosynthesis
Organism: Sinorhizobium medicae (strain WSM419)
3 reactions and 9 genes.
The model assigns no subsystems; reactions are grouped by the KEGG pathway of their KEGG reaction, so a group may be only a fragment of its pathway. Arrows are two-way because the pipeline did not curate directions.

- 2-oxoglutarate + L-tyrosine zwitterion ⇌ 3-(4-hydroxyphenyl)pyruvate + L-glutamate in the intracellular. L-tyrosine:2-oxoglutarate aminotransferase (EC 2.6.1.1, 2.6.1.5, 2.6.1.57, 2.6.1.9), encoded by Smed_2233 or Smed_3160 or Smed_0665 or Smed_2550 or Smed_3123 or Smed_6316 or Smed_3509. KEGG R00734.
- H(+) + H2O + dioxygen + L-tyrosine zwitterion ⇌ H(+) + NH4(+) + 3-(4-hydroxyphenyl)pyruvate + hydrogen peroxide in the intracellular. L-Tyrosine:oxygen oxidoreductase (deaminating) (EC 1.4.3.2), encoded by Smed_0665 or Smed_2233 or Smed_2550 or Smed_3123 or Smed_3160 or Smed_3509 or Smed_6316. KEGG R00729.
- dioxygen + 2 L-tyrosine zwitterion ⇌ 2 L-dopa zwitterion in the intracellular. 1,2-Benzenediol:oxygen oxidoreductase (EC 1.10.3.1, 1.14.18.1), encoded by MetaCyc_GJAL_6491_MONOMER or MetaCyc_GJAL_6190_MONOMER. KEGG R00031, R00731.

Genes: Smed_2233, Smed_3160, Smed_0665, Smed_2550, Smed_3123, Smed_6316, Smed_3509, MetaCyc_GJAL_6491_MONOMER, MetaCyc_GJAL_6190_MONOMER